One subsystem of SRR9206155.asm1 (Gibbons-Lab/2021_microbiome_course_data), a genome-scale metabolic model of an organism or community that the file does not name: 7 reactions and 7 genes.
The model file names no subsystems; reactions are grouped by the subsystem or pathway that their identifiers have in BiGG, VMH, KEGG or MetaCyc, so a group may be only a fragment of its pathway.

1. Aldehyde dehydrogenase  formaldehyde  NAD, EC 1.2.1.46
   Formaldehyde + H2O + NAD+ => Formate + 2 H+ + NADH  (cytosol)
   Genes: k141_118_4 or k141_68_116
   Rhea 16425, 16426; KEGG R00604; MetaNetX MNXR95732

2. CYTBD2
   2 H+ [cytosol] + Menaquinol 8 [cytosol] + 0.5 O2 [cytosol] => H2O [cytosol] + 2 H+ [extracellular space] + Menaquinone 8 [cytosol]
   Genes: k141_1_63
   MetaNetX MNXR97032

3. MYCTR
   2 Mycothiol (reduced) + NADP+ <=> H+ + Mycothiol (oxidized - dimer) + NADPH  (cytosol)
   Genes: k141_101_31
   MetaNetX MNXR101792

4. MYCTR2
   Oxidized glutathione + 2 Mycothiol (reduced) => 2 Reduced glutathione + Mycothiol (oxidized - dimer)  (cytosol)
   Genes: k141_101_31
   MetaNetX MNXR101793

5. Nitronate Monooxygenase
   Ethanolamine + Reduced FMN + O2 => Acetaldehyde + FMN C17H19N4O9P + Nitrite + 6 H+  (cytosol)
   Genes: k141_101_44 or k141_107_5

6. CMCBTFL
   Carboxymycobactin T (R=8 carbon, final carbon is carboxyl group) [cytosol] + Iron (Fe3+) [extracellular space] => Iron(III) chelated carboxymycobactin T (R=8 carbon, final carbon is carboxyl group) [cytosol]
   Genes: k141_20_23
   MetaNetX MNXR96798

7. CMCBTFU
   Iron(III) chelated carboxymycobactin T (R=8 carbon, final carbon is carboxyl group) => Carboxymycobactin T (R=8 carbon, final carbon is carboxyl group) + Iron (Fe3+) + H+  (cytosol)
   Genes: k141_20_23
   MetaNetX MNXR96799

Genes: k141_118_4, k141_68_116, k141_20_23, k141_1_63, k141_101_31, k141_101_44, k141_107_5

Subsystem: Redox Metabolism